One subsystem of MegaModel for ASV00001;seqs=10697401;samples=1978 from 2 members (ModelSEED/MicrobiomeNotebooks), a genome-scale metabolic model of an organism or community that the file does not name: 4 reactions and 4 genes.
The model file names no subsystems; reactions are grouped by the subsystem or pathway that their identifiers have in BiGG, VMH, KEGG or MetaCyc, so a group may be only a fragment of its pathway.

1. cob(I)yrinic acid a,c-diamide adenosyltransferase, EC 2.5.1.17
   Cob(I)yrinate a,c diamide + ATP + H+ -> Adenosyl cobyrinate diamide + triphosphate(5-)  (cytosol)
   Genes: ADH70_RS21400

2. precorrin-3B C17-methyltransferase, EC 2.1.1.131
   Precorrin 3B + S-Adenosyl-L-methionine -> S-Adenosyl-L-homocysteine + 3 H+ + Precorrin 4  (cytosol)
   Genes: ADH70_RS03920

3. precorrin-4 C11-methyltransferase, EC 2.1.1.133
   Precorrin 4 + S-Adenosyl-L-methionine -> Precorrin 5 + S-Adenosyl-L-homocysteine + H+  (cytosol)
   Genes: ADH70_RS03910

4. precorrin-2 C20-methyltransferase, EC 2.1.1.130
   dihydrosirohydrochlorin + S-Adenosyl-L-methionine -> Precorrin 3 A + S-Adenosyl-L-homocysteine + H+  (cytosol)
   Genes: ADH70_RS03905

Subsystem: Porphyrin and chlorophyll metabolism